ModelinRefCondition_4abz_c (bgoli/cbmpy-dev): Ubiquinone and other pterpenoids biosynthesis
Organism: an organism or community that the file does not name
7 reactions.
The model file names no subsystems; reactions are grouped by the subsystem or pathway that their identifiers have in BiGG, VMH, KEGG or MetaCyc, so a group may be only a fragment of its pathway.

- 2 Oxidized ferredoxin + Phytyl diphosphate + 1,4-Dihydroxy-2-naphthoate -> H+ + CO2 + Diphosphate + 2 Reduced ferredoxin + Demethylphylloquinone in the cytosol. 1,4-dihydroxy-2-naphthoate phytyltransferase, no gene assigned.
- H+ + Homogentisate + Phytyl diphosphate -> CO2 + Diphosphate + 2-Methyl-6-phytylquinol in the cytosol. homogenitisate phytyltransferase (EC 2.5.1.115), no gene assigned.
- 2-Methyl-6-phytylquinol -> delta-Tocopherol in the cytosol. tocopherol cyclase (d) (EC 5.5.1.24), no gene assigned.
- S-Adenosyl-L-methionine + delta-Tocopherol <-> H+ + S-Adenosyl-L-homocysteine + beta-Tocopherol in the cytosol. tocopherol O-methyltransferase(2) (EC 2.1.1.95), no gene assigned.
- S-Adenosyl-L-methionine + 2-Methyl-6-phytylquinol <-> H+ + S-Adenosyl-L-homocysteine + 2,3-Dimethyl-5-phytylquinol in the cytosol. 2-methyl-6-phytylbenzoquinone methyltransferase (EC 2.1.1.295), no gene assigned.
- 2,3-Dimethyl-5-phytylquinol <-> gamma-Tocopherol in the cytosol. tocopherol cyclase (g) (EC 5.5.1.24), no gene assigned.
- S-Adenosyl-L-methionine + gamma-Tocopherol <-> H+ + S-Adenosyl-L-homocysteine + alpha-Tocopherol in the cytosol. tocopherol O-methyltransferase (EC 2.1.1.95), no gene assigned.